One subsystem of Ec_iJR904 (svn2github/cytoscape), a genome-scale metabolic model of Escherichia coli str. K-12 substr. MG1655: 86 reactions and 37 genes.

1. adenylate kinase, EC 2.7.4.3
   AMP + ATP ⇌ 2 ADP  (cytosol)
   Genes: adk [b0474]

2. adentylate kinase GTP, EC 2.7.4.10, 2.7.4.4
   AMP + GTP ⇌ ADP + GDP  (cytosol)
   Genes: adk [b0474]

3. adentylate kinase ITP
   AMP + ITP ⇌ ADP + IDP  (cytosol)
   Genes: adk [b0474]

4. adenylate cyclase, EC 4.6.1.1
   ATP → cAMP + Diphosphate  (cytosol)
   Genes: cyaA [b3806]

5. AMP nucleosidase, EC 3.2.2.4
   AMP + H2O → Adenine + alpha D Ribose 5 phosphate  (cytosol)
   Genes: amn [b1982]

6. adenine deaminase, EC 3.5.4.2
   Adenine + H + H2O → Hypoxanthine + Ammonium  (cytosol)
   Genes: adeD [b3665]

7. hypoxanthine phosphoribosyltransferase Hypoxanthine, EC 2.4.2.8
   Hypoxanthine + 5 Phospho alpha D ribose 1 diphosphate → IMP + Diphosphate  (cytosol)
   Genes: gpt [b0238] or hpt [b0125]

8. 5 nucleotidase IMP, EC 3.1.3.5
   H2O + IMP → Inosine + Phosphate  (cytosol)
   Genes: ushA [b0480]

9. insosine kinase, EC 2.7.1.73
   ATP + Inosine → ADP + H + IMP  (cytosol)
   Genes: gsk [b0477]

10. purine nucleoside phosphorylase Inosine, EC 2.4.2.1
   Inosine + Phosphate ⇌ Hypoxanthine + alpha D Ribose 1 phosphate  (cytosol)
   Genes: xapA [b2407] or deoD [b4384]

11. purine nucleoside phosphorylase Deoxyinosine, EC 2.4.2.1
   Deoxyinosine + Phosphate ⇌ 2 Deoxy D ribose 1 phosphate + Hypoxanthine  (cytosol)
   Genes: xapA [b2407] or deoD [b4384]

12. deoxyuridine phosphorylase, EC 2.4.2.1, 2.4.2.2, 2.4.2.3
   Deoxyuridine + Phosphate ⇌ 2 Deoxy D ribose 1 phosphate + Uracil  (cytosol)
   Genes: deoA [b4382] or deoD [b4384]

13. purine nucleoside phosphorylase Deoxyadenosine, EC 2.4.2.1
   Deoxyadenosine + Phosphate ⇌ 2 Deoxy D ribose 1 phosphate + Adenine  (cytosol)
   Genes: xapA [b2407] or deoD [b4384]

14. purine nucleoside phosphorylase Deoxyguanosine, EC 2.4.2.1
   Deoxyguanosine + Phosphate ⇌ 2 Deoxy D ribose 1 phosphate + Guanine  (cytosol)
   Genes: xapA [b2407] or deoD [b4384]

15. thymidine phosphorylase, EC 2.4.2.4
   Phosphate + Thymidine ⇌ 2 Deoxy D ribose 1 phosphate + Thymine  (cytosol)
   Genes: deoA [b4382]

16. guanine deaminase, EC 3.5.4.3
   Guanine + H + H2O → Ammonium + Xanthine  (cytosol)
   Genes: guaD [b2883]

17. purine nucleoside phosphorylase Xanthosine, EC 2.4.2.1
   Phosphate + Xanthosine ⇌ alpha D Ribose 1 phosphate + Xanthine  (cytosol)
   Genes: xapA [b2407] or deoD [b4384]

18. purine nucleoside phosphorylase Adenosine, EC 2.4.2.1
   Adenosine + Phosphate ⇌ Adenine + alpha D Ribose 1 phosphate  (cytosol)
   Genes: xapA [b2407] or deoD [b4384]

19. adenine phosphoribosyltransferase, EC 2.4.2.7
   Adenine + 5 Phospho alpha D ribose 1 diphosphate → AMP + Diphosphate  (cytosol)
   Genes: apt [b0469]

20. purine nucleoside phosphorylase Guanosine, EC 2.4.2.1
   Guanosine + Phosphate ⇌ Guanine + alpha D Ribose 1 phosphate  (cytosol)
   Genes: xapA [b2407] or deoD [b4384]

21. guanine phosphoribosyltransferase, EC 2.4.2.8
   Guanine + 5 Phospho alpha D ribose 1 diphosphate → GMP + Diphosphate  (cytosol)
   Genes: gpt [b0238] or hpt [b0125]

22. guanylate kinase GMPATP, EC 2.7.4.8
   ATP + GMP ⇌ ADP + GDP  (cytosol)
   Genes: gmk [b3648]

23. 5 nucleotidase GMP, EC 3.1.3.5
   GMP + H2O → Guanosine + Phosphate  (cytosol)
   Genes: ushA [b0480]

24. guanosine kinase, EC 2.7.1.73
   ATP + Guanosine → ADP + GMP + H  (cytosol)
   Genes: gsk [b0477]

25. pyrimidine nucleoside phosphorylase uracil, EC 2.4.2.2
   Phosphate + Uridine ⇌ alpha D Ribose 1 phosphate + Uracil  (cytosol)
   Genes: udp [b3831]

26. uracil phosphoribosyltransferase, EC 2.4.2.9
   5 Phospho alpha D ribose 1 diphosphate + Uracil → Diphosphate + UMP  (cytosol)
   Genes: upp [b2498]

27. 5 nucleotidase UMP, EC 3.1.3.5
   H2O + UMP → Phosphate + Uridine  (cytosol)
   Genes: ushA [b0480]

28. uridine kinase GTPUridine, EC 2.7.1.48
   GTP + Uridine → GDP + H + UMP  (cytosol)
   Genes: udk [b2066]

29. UMP kinase, EC 2.7.4.14
   ATP + UMP ⇌ ADP + UDP  (cytosol)
   Genes: cmk [b0910] or pyrH [b0171]

30. xanthine phosphoribosyltransferase, EC 2.4.2.22
   5 Phospho alpha D ribose 1 diphosphate + Xanthine → Diphosphate + Xanthosine 5 phosphate  (cytosol)
   Genes: gpt [b0238]

31. 5 nucleotidase XMP, EC 3.1.3.5
   H2O + Xanthosine 5 phosphate → Phosphate + Xanthosine  (cytosol)
   Genes: ushA [b0480]

32. Ap4A hydrolase, EC 3.6.1.41
   P1 P4 Bis 5 adenosyl tetraphosphate + H2O → 2 ADP + 2 H  (cytosol)
   Genes: apaH [b0049]

33. Ap5A hydrolase, EC 3.6.1.61
   P1 P5 Bis 5 adenosyl pentaphosphate + H2O → ADP + ATP + 2 H  (cytosol)
   Genes: apaH [b0049]

34. CMP nucleosidase, EC 3.2.2.10
   CMP + H2O → Cytosine + alpha D Ribose 5 phosphate  (cytosol)

35. Cytosine deaminase, EC 3.5.4.1
   Cytosine + H + H2O → Ammonium + Uracil  (cytosol)
   Genes: codA [b0337]

36. cytidylate kinase CMP, EC 2.7.4.14
   ATP + CMP ⇌ ADP + CDP  (cytosol)
   Genes: cmk [b0910]

37. nucleoside diphosphate kinase ATPCDP, EC 2.7.4.6
   ATP + CDP ⇌ ADP + CTP  (cytosol)
   Genes: ndk [b2518]

38. Nucleoside triphosphate pyrophosphorylase ctp, EC 3.6.1.65, 3.6.1.8, 3.6.1.9
   CTP + H2O → CMP + H + Diphosphate  (cytosol)
   Genes: mazG [b2781]

39. ribonucleoside triphosphate reductase CTP, EC 1.17.4.2
   CTP + Reduced thioredoxin → dCTP + H2O + Oxidized thioredoxin  (cytosol)
   Genes: nrdD [b4238]

40. dCTP deaminase, EC 3.5.4.13
   dCTP + H + H2O → dUTP + Ammonium  (cytosol)
   Genes: dcd [b2065]

41. dUTP diphosphatase, EC 3.6.1.23
   dUTP + H2O → dUMP + H + Diphosphate  (cytosol)
   Genes: dut [b3640]

42. 5 nucleotidase dUMP, EC 3.1.3.5
   dUMP + H2O → Deoxyuridine + Phosphate  (cytosol)
   Genes: ushA [b0480]

43. deoxyuridine kinase ATPDeoxyuridine, EC 2.7.1.145, 2.7.1.21
   ATP + Deoxyuridine → ADP + dUMP + H  (cytosol)
   Genes: tdk [b1238]

44. thymidylate synthase, EC 2.1.1.45
   dUMP + 5 10 Methylenetetrahydrofolate → 7 8 Dihydrofolate + dTMP  (cytosol)
   Genes: thyA [b2827]

45. dTMP kinase, EC 2.7.4.9
   ATP + dTMP ⇌ ADP + dTDP  (cytosol)
   Genes: tmk [b1098]

46. nucleoside diphosphate kinase ATPdTDP, EC 2.7.4.6
   ATP + dTDP ⇌ ADP + dTTP  (cytosol)
   Genes: ndk [b2518]

47. Nucleoside triphosphate pyrophosphorylase dttp, EC 3.6.1.19, 3.6.1.9
   dTTP + H2O → dTMP + H + Diphosphate  (cytosol)
   Genes: mazG [b2781]

48. 5 nucleotidase dTMP, EC 3.1.3.5
   dTMP + H2O → Phosphate + Thymidine  (cytosol)
   Genes: ushA [b0480]

49. thymidine kinase ATPthymidine, EC 2.7.1.21
   ATP + Thymidine → ADP + dTMP + H  (cytosol)
   Genes: tdk [b1238]

50. uridylate kinase dUMP, EC 2.7.4.13, 2.7.4.4, 2.7.4.9
   ATP + dUMP ⇌ ADP + dUDP  (cytosol)
   Genes: pyrH [b0171]

51. nucleoside diphosphate kinase ATPdUDP, EC 2.7.4.6
   ATP + dUDP ⇌ ADP + dUTP  (cytosol)
   Genes: ndk [b2518]

52. nucleoside diphosphate kinase ATPdCDP, EC 2.7.4.6
   ATP + dCDP ⇌ ADP + dCTP  (cytosol)
   Genes: ndk [b2518]

53. Nucleoside triphosphate pyrophosphorylase dctp, EC 3.6.1.12, 3.6.1.65, 3.6.1.9
   dCTP + H2O → dCMP + H + Diphosphate  (cytosol)
   Genes: mazG [b2781]

54. cytidylate kinase dCMP, EC 2.7.4.14
   ATP + dCMP ⇌ ADP + dCDP  (cytosol)
   Genes: cmk [b0910]

55. 5 nucleotidase dCMP, EC 3.1.3.5
   dCMP + H2O → Deoxycytidine + Phosphate  (cytosol)
   Genes: ushA [b0480]

56. deoxycytidine deaminase, EC 3.5.4.14
   Deoxycytidine + H + H2O → Deoxyuridine + Ammonium  (cytosol)
   Genes: cdd [b2143]

57. ribonucleoside diphosphate reductase CDP, EC 1.17.4.1
   CDP + Reduced thioredoxin → dCDP + H2O + Oxidized thioredoxin  (cytosol)
   Genes: (nrdA [b2234] and nrdB [b2235]) or (nrdE [b2675] and nrdF [b2676])

58. Gp4G hydrolase
   P1 P4 Bis 5 guanosyl tetraphosphate + H2O → 2 GDP + 2 H  (cytosol)
   Genes: apaH [b0049]

59. nucleoside diphosphate kinase ATPGDP, EC 2.7.4.6
   ATP + GDP ⇌ ADP + GTP  (cytosol)
   Genes: ndk [b2518]

60. nucleoside diphosphate kinase ATPUDP, EC 2.7.4.6
   ATP + UDP ⇌ ADP + UTP  (cytosol)
   Genes: ndk [b2518]

61. Nucleoside triphosphate pyrophosphorylase utp, EC 3.6.1.8, 3.6.1.9
   H2O + UTP → H + Diphosphate + UMP  (cytosol)
   Genes: mazG [b2781]

62. ribonucleoside triphosphate reductase UTP, EC 1.17.4.2
   Reduced thioredoxin + UTP → dUTP + H2O + Oxidized thioredoxin  (cytosol)
   Genes: nrdD [b4238]

63. 5 nucleotidase CMP, EC 3.1.3.5
   CMP + H2O → Cytidine + Phosphate  (cytosol)
   Genes: ushA [b0480]

64. cytidine deaminase, EC 3.5.4.5
   Cytidine + H + H2O → Ammonium + Uridine  (cytosol)
   Genes: cdd [b2143]

65. cytidine kinase GTP, EC 2.7.1.213, 2.7.1.48
   Cytidine + GTP → CMP + GDP + H  (cytosol)
   Genes: udk [b2066]

66. 5 nucleotidase AMP, EC 3.1.3.5
   AMP + H2O → Adenosine + Phosphate  (cytosol)
   Genes: ushA [b0480]

67. Adenosine deaminase, EC 3.5.4.4
   Adenosine + H + H2O → Inosine + Ammonium  (cytosol)
   Genes: add [b1623]

68. adenosine kinase, EC 2.7.1.20
   Adenosine + ATP → ADP + AMP + H  (cytosol)
   Genes: adk [b0474]

69. Nucleoside triphosphate pyrophosphorylase gtp, EC 3.6.1.-, 3.6.1.8, 3.6.1.9
   GTP + H2O → GMP + H + Diphosphate  (cytosol)
   Genes: mutT [b0099] or mazG [b2781]

70. Nucleoside triphosphate pyrophosphorylase atp, EC 3.6.1.8, 3.6.1.9
   ATP + H2O → AMP + H + Diphosphate  (cytosol)
   Genes: mazG [b2781]

71. Nucleoside triphosphate tripolyhydrolase, EC 3.1.5.1
   GTP + H2O → Guanosine + Inorganic triphosphate  (cytosol)
   Genes: dgt [b0160]

72. ribonucleoside diphosphate reductase ADP, EC 1.17.4.1
   ADP + Reduced thioredoxin → dADP + H2O + Oxidized thioredoxin  (cytosol)
   Genes: nrdA [b2234] and nrdB [b2235]

73. deoxyadenylate kinase, EC 2.7.4.11
   ATP + dAMP ⇌ ADP + dADP  (cytosol)
   Genes: adk [b0474]

74. nucleoside diphosphate kinase ATPdADP, EC 2.7.4.6
   ATP + dADP ⇌ ADP + dATP  (cytosol)
   Genes: ndk [b2518]

75. Nucleoside triphosphate pyrophosphorylase datp, EC 3.6.1.19, 3.6.1.9
   dATP + H2O → dAMP + H + Diphosphate  (cytosol)
   Genes: mazG [b2781]

76. 5 nucleotidase dAMP, EC 3.1.3.5
   dAMP + H2O → Deoxyadenosine + Phosphate  (cytosol)
   Genes: ushA [b0480]

77. Deoxyadenosine deaminase, EC 3.5.4.4
   Deoxyadenosine + H + H2O → Deoxyinosine + Ammonium  (cytosol)
   Genes: add [b1623]

78. ribonucleoside diphosphate reductase GDP, EC 1.17.4.1
   GDP + Reduced thioredoxin → dGDP + H2O + Oxidized thioredoxin  (cytosol)
   Genes: nrdA [b2234] and nrdB [b2235]

79. deoxyguanylate kinase dGMPATP, EC 2.7.4.8
   ATP + dGMP ⇌ ADP + dGDP  (cytosol)
   Genes: gmk [b3648]

80. nucleoside diphosphate kinase ATPdGDP, EC 2.7.4.6
   ATP + dGDP ⇌ ADP + dGTP  (cytosol)
   Genes: ndk [b2518]

81. Nucleoside triphosphate pyrophosphorylase dgtp, EC 3.6.1.-, 3.6.1.19, 3.6.1.9
   dGTP + H2O → dGMP + H + Diphosphate  (cytosol)
   Genes: mutT [b0099] or mazG [b2781]

82. 5 nucleotidase dGMP, EC 3.1.3.5
   dGMP + H2O → Deoxyguanosine + Phosphate  (cytosol)
   Genes: ushA [b0480]

83. Nucleoside triphosphate tripolyhydrolase, EC 3.1.5.1
   dGTP + H2O → Deoxyguanosine + Inorganic triphosphate  (cytosol)
   Genes: dgt [b0160]

84. ribonucleoside diphosphate reductase UDP, EC 1.17.4.1
   Reduced thioredoxin + UDP → dUDP + H2O + Oxidized thioredoxin  (cytosol)
   Genes: nrdA [b2234] and nrdB [b2235]

85. ribonucleoside triphosphate reductase ATP, EC 1.17.4.2
   ATP + Reduced thioredoxin → dATP + H2O + Oxidized thioredoxin  (cytosol)
   Genes: nrdD [b4238]

86. ribonucleoside triphosphate reductase GTP, EC 1.17.4.2
   GTP + Reduced thioredoxin → dGTP + H2O + Oxidized thioredoxin  (cytosol)
   Genes: nrdD [b4238]

Genes: add, adeD, adk, cyaA, apt, amn, apaH, codA, cdd, udk, cmk, dcd, gmk, tmk, tdk, deoA, deoD, dut, gsk, guaD, gpt, hpt, ndk, ushA, mutT, mazG, dgt, xapA, udp, nrdA, nrdB, nrdE, nrdF, nrdD, thyA, pyrH, upp

Subsystem: Nucleotide Salvage Pathway